One subsystem of 1737424.61 (emmamglass/ProbioticsAndWomensHealth), a genome-scale metabolic model of Blautia massiliensis (ex Durand et al. 2017): 42 reactions and 53 genes.
The model file names no subsystems; reactions are grouped by the subsystem or pathway that their identifiers have in BiGG, VMH, KEGG or MetaCyc, so a group may be only a fragment of its pathway.
Identifiers like bpl:BURPS1106A_1037 are KEGG genes, often of other species, which seem to stand in for this genome's matching genes.

1. CobT, EC 2.4.2.21
   Dimethylbenzimidazole + Nicotinate ribonucleotide <=> Niacin + alpha-Ribazole 5'-phosphate + H+  (cytosol)
   Genes: bpl:BURPS1106A_1037 or bpsa:BBU_1201 or rum:CK1_05870

2. alpha-ribazole 5-phosphate phosphatase, EC 3.1.3.73
   H2O + alpha-Ribazole 5'-phosphate => alpha-Ribazole + Phosphate  (cytosol)
   Genes: gfe:Gferi_19210 or mas:Mahau_0214 or rum:CK1_05910 or thep:DYI95_010310

3. Cobs, EC 2.7.8.26
   Adenosylcobinamide-GDP + alpha-Ribazole <=> H+ + GMP + Calomide  (cytosol)
   Genes: rum:CK1_05890

4. Atp:Cob(I)Alamin Co-Beta-Adenosyltransferase, EC 2.5.1.17
   Cbl + ATP <=> Calomide + Triphosphate  (cytosol)
   Genes: rum:CK1_24400 or tto:Thethe_02117

5. ATP:cobinamide Cobeta-adenosyltransferase, EC 2.5.1.17
   Cobinamide + ATP <=> Triphosphate + Adenosyl cobinamide  (cytosol)
   Genes: rum:CK1_24400 or tto:Thethe_02117

6. ATP:cob(I)yrinic acid-a,c-diamide Cobeta-adenosyltransferase, EC 2.5.1.17
   Cob(I)yrinate diamide + ATP <=> Adenosyl cobyrinate diamide + Triphosphate  (cytosol)
   Genes: rum:CK1_24400 or tto:Thethe_02117

7. adenosylcobyric acid synthase (glutamine-hydrolysing), EC 6.3.5.10
   Adenosyl cobyrinate diamide + 4 H2O + 4 ATP + 4 L-Glutamine <=> Adenosylcobyric acid + 4 ADP + 4 Phosphate + 4 L-Glutamate + 4 H+  (cytosol)
   Genes: metz:METMT2_0393 or rum:CK1_06590

8. Cobyrinate:L-Glutamine Amido-Ligase (Adp-Forming), EC 6.3.5.11
   Cobyrinate + 2 H2O + 2 ATP + 2 L-Glutamine <=> Cob(II)yrinate diamide + 2 ADP + 2 Phosphate + 2 L-Glutamate + 2 H+  (cytosol)
   Genes: blab:EYS05_14735

9. rxn06887, EC 6.3.5.9
   Hydrogenobyrinate + 2 H2O + 2 ATP + 2 L-Glutamine <=> Hydrogenobyrinate diamide + 2 ADP + 2 Phosphate + 2 L-Glutamate + 2 H+  (cytosol)
   Genes: blab:EYS05_14735

10. Hydrogenobyrinic-Acid-A,C-Diamide:Cobalt Cobalt-Ligase (Adp-Forming), EC 6.6.1.2
   H2O + ATP + Co2+ + Hydrogenobyrinate diamide <=> ADP + Phosphate + 5 H+ + Cob(II)yrinate diamide  (cytosol)
   Genes: aja:AJAP_07400 or ruk:A4V00_03225

11. cob(II)yrinic acid-a,c-diamide:FMN oxidoreductase, EC 1.16.8.1
   FMNH2 + 2 Cob(II)yrinate diamide <=> FMN + 2 H+ + 2 Cob(I)yrinate diamide  (cytosol)
   Genes: ngl:RG1141_CH17090

12. Adenosylcobinamide-Phosphate Synthase, EC 6.3.1.10
   ATP + (R)-1-Aminopropan-2-yl phosphate + Adenosylcobyric acid <=> Adenosyl cobinamide phosphate + ADP + Phosphate + H+  (cytosol)
   Genes: rum:CK1_06570 or thv:ADU37_CDS17790

13. rxn04413, EC 2.7.1.156
   GTP + Adenosyl cobinamide <=> GDP + H+ + Adenosyl cobinamide phosphate  (cytosol)
   Genes: rum:CK1_05880 or rum:CK1_05900

14. Adenosyl cobinamide phosphate guanyltransferase, EC 2.7.7.62
   GTP + Adenosyl cobinamide phosphate <=> Adenosylcobinamide-GDP + PPi  (cytosol)
   Genes: rum:CK1_05880 or rum:CK1_05900

15. Adenosyl cobinamide kinase, EC 2.7.1.156
   Adenosyl cobinamide + ATP <=> Adenosyl cobinamide phosphate + ADP + H+  (cytosol)
   Genes: rum:CK1_05880 or rum:CK1_05900

16. adenosylcobyric acid:(R)-1-aminopropan-2-ol ligase (ADP-forming), EC 6.3.1.10
   1-Aminopropan-2-ol + ATP + Adenosylcobyric acid <=> ADP + Phosphate + H+ + Adenosyl cobinamide  (cytosol)
   Genes: rum:CK1_06570 or thv:ADU37_CDS17790

17. S-Adenosyl-L-methionine:precorrin-3B C17-methyltransferase, EC 2.1.1.131
   Precorrin 3B + S-Adenosyl-L-methionine <=> Precorrin 4 + S-Adenosyl-homocysteine + 2 H+  (cytosol)
   Genes: blab:EYS05_14725 or fus:HMPREF0409_00670

18. S-Adenosyl-L-methionine:precorrin-4 C20-methyltransferase, EC 2.1.1.130
   Precorrin 2 + S-Adenosyl-L-methionine <=> Precorrin 3A + S-Adenosyl-homocysteine + H+  (cytosol)
   Genes: rum:CK1_06500

19. S-adenosyl-L-methionine:cobalt-factor-II C20-methyltransferase, EC 2.1.1.151
   Cobalt-precorrin 2 + S-Adenosyl-L-methionine <=> Cobalt-factor III + S-Adenosyl-homocysteine + H+  (cytosol)
   Genes: rum:CK1_06500

20. precorrin-3B C17-methyltransferase, EC 2.1.1.131
   Cobalt-precorrin 3 + S-Adenosyl-L-methionine <=> Cobalt-precorrin 4 + S-Adenosyl-homocysteine + H+  (cytosol)
   Genes: blab:EYS05_14725 or fus:HMPREF0409_00670

21. S-Adenosyl-L-Methionine:Cobalt-Precorrin-5B (C1)-Methyltransferase, EC 2.1.1.195
   Cobalt-precorrin 5B + S-Adenosyl-L-methionine <=> Cobalt-precorrin 6 + S-Adenosyl-homocysteine + H+  (cytosol)
   Genes: rum:CK1_06490 or fpa:FPR_29210 or fpr:FP2_02770 or shi:Shel_21220 or pth:PTH_0951

22. S-adenosyl-L-methionine:precorrin-4 C11 methyltransferase, EC 2.1.1.133
   S-Adenosyl-L-methionine + Precorrin 4 <=> Precorrin 5 + S-Adenosyl-homocysteine + H+  (cytosol)
   Genes: rum:CK1_06510

23. Precorrin-4 C11-Methyltransferase, EC 2.1.1.133
   S-Adenosyl-L-methionine + Cobalt-precorrin 4 <=> Cobalt-precorrin 5 + S-Adenosyl-homocysteine  (cytosol)
   Genes: rum:CK1_06510

24. S-Adenosyl-L-Methionine:1-Precorrin-6Y C5,15-Methyltransferase (C-12-Decarboxylating), EC 2.1.1.132
   Precorrin 6B + 2 S-Adenosyl-L-methionine <=> Precorrin 8 + CO2 + 2 S-Adenosyl-homocysteine + 2 H+  (cytosol)
   Genes: rum:CK1_06550

25. Uroporphyrinogen Methyltransferase, EC 2.1.1.107
   2 S-Adenosyl-L-methionine + UroporphyrinogenIII <=> 2 S-Adenosyl-homocysteine + H+ + Precorrin 2  (cytosol)
   Genes: rum:CK1_12310

26. S-Adenosyl-L-methionine:uroporphyrin-III C-methyltransferase, EC 1.3.1.76
   NAD + Precorrin 2 <=> NADH + 2 H+ + Sirohydrochlorin  (cytosol)
   Genes: rum:CK1_12340

27. Anaerobic Cobalt Chelatase, EC 4.99.1.3
   Co2+ + Sirohydrochlorin <=> 2 H+ + Cobalt-precorrin 2  (cytosol)
   Genes: kal:KALB_1452 or rho:RHOM_08995 or rum:CK1_12360 or lgo:JCM16774_2166 or rum:CK1_20920

28. Sirohydrochlorin Ferrochelatase, EC 4.99.1.4
   Fe2+ + Sirohydrochlorin <=> Siroheme + 2 H+  (cytosol)
   Genes: rum:CK1_12340

29. Precorrin 8X 11,12-methylmutase, EC 5.4.1.2, 5.4.99.61
   Precorrin 8 + 3 H+ <=> Hydrogenobyrinate  (cytosol)
   Genes: rum:CK1_06600

30. Cobalt-Precorrin5A Hydrolase, EC 3.7.1.12
   H2O + Cobalt-precorrin 5 <=> H+ + Acetaldehyde + Cobalt-precorrin 5B  (cytosol)
   Genes: blab:EYS05_14720

31. L-threonine-O-3-phosphate carboxy-lyase, EC 4.1.1.81
   L-Threonine phosphate + H+ => (R)-1-Aminopropan-2-yl phosphate + CO2  (cytosol)
   Genes: rum:CK1_25910 or rum:CK1_06580

32. RXN-10642, EC 4.1.1.37
   UroporphyrinogenI + 4 H+ => CoproporphyrinogenI + 4 CO2  (cytosol)
   Genes: pbu:L21SP3_00808 or rum:CK1_29220 or rum:CK1_29190

33. precorrin-8X methylmutase, EC 5.4.1.2, 5.4.99.60
   Cobalt-precorrin 8 <=> H+ + Cobyrinate  (cytosol)
   Genes: rum:CK1_06600

34. (S)-4-Amino-5-oxopentanoate 4,5-aminomutase, EC 5.4.3.8
   L-Glutamate1-semialdehyde <=> 5-Aminolevulinate  (cytosol)
   Genes: rum:CK1_12290 or nah:F5544_08375

35. 5-Aminolevulinate hydro-lyase(adding 5-aminolevulinate and, EC 4.2.1.24
   2 5-Aminolevulinate => Porphobilinogen + 2 H2O + H+  (cytosol)
   Genes: rum:CK1_12300

36. (4-[2-carboxyethyl]-3-[carboxymethyl]pyrrol-2-yl)methyltransferase (hydrolysing), EC 2.5.1.61, 4.3.1.8
   H2O + 4 Porphobilinogen => Hydroxymethylbilane + 4 NH3  (cytosol)
   Genes: blab:EYS05_16620

37. Hydroxymethylbilane hydro-lyase(cyclizing), EC 4.2.1.75
   Hydroxymethylbilane <=> H2O + UroporphyrinogenIII  (cytosol)
   Genes: rum:CK1_12310

38. Uroporphyrinogen Iii Decarboxylase, EC 4.1.1.37
   UroporphyrinogenIII + 4 H+ => CoproporphyrinogenIII + 4 CO2  (cytosol)
   Genes: pbu:L21SP3_00808 or rum:CK1_29220 or rum:CK1_29190

39. Coproporphyrinogen-Iii:S-Adenosyl-L-Methionine Oxidoreductase(Decarboxylating), EC 1.3.98.3, 1.3.99.22
   2 S-Adenosyl-L-methionine + CoproporphyrinogenIII <=> 2 5'-Deoxyadenosine + 2 CO2 + 2 L-Methionine + ProtoporphyrinogenIX  (cytosol)
   Genes: rum:CK1_39430 or dae:Dtox_3377

40. protoporphyrinogen IX:menaquinone oxidoreductase, EC 1.3.5.3
   ProtoporphyrinogenIX + 3 mql7 <=> Protoporphyrin + 3 Menaquinol  (cytosol)
   Genes: max:MMALV_08240

41. Magnesium-protoporphyrin IX chelatase, EC 6.6.1.1
   Mg + H2O + ATP + Protoporphyrin <=> Mg-protoporphyrin IX + ADP + Phosphate + 3 H+  (cytosol)
   Genes: stq:Spith_1491

42. Atp-Dependent Ferredoxin:Protochlorophyllide-A 7,8-Oxidoreductase, EC 1.18.-.-, 1.3.7.7
   Protochlorophyllide + H2O + ATP + H+ <=> Chlorophyllide + ADP + Phosphate  (cytosol)
   Genes: pagh:NIES204_25290

Subsystem: Porphyrin and chlorophyll metabolism